Organism: Homo sapiens
Category: Metabolic

## Steps
1. NADH + Dihydroxyacetone phosphate + Hydrogen Ion => NAD + Glycerol 3-phosphate; catalysed by Glycerol-3-phosphate dehydrogenase [NAD(+)], cytoplasmic (GPD1)
2. Tetradecanoyl-CoA + Glycerol 3-phosphate => Coenzyme A + LPA(14:0/0:0); catalysed by Glycerol-3-phosphate acyltransferase 1, mitochondrial (GPAM)
3. LPA(14:0/0:0) + Erucoyl-CoA => Coenzyme A + PA(14:0/22:1(13Z)); catalysed by 1-acyl-sn-glycerol-3-phosphate acyltransferase alpha (AGPAT1)
4. Water + PA(14:0/22:1(13Z)) => Phosphate + DG(14:0/22:1(13Z)/0:0); catalysed by Phosphatidate phosphatase LPIN1 (LPIN1)
5. Eicosadienoyl-CoA + DG(14:0/22:1(13Z)/0:0) => Coenzyme A + TG(14:0/22:1(13Z)/20:2(11Z,14Z)); catalysed by Diacylglycerol O-acyltransferase 1 (DGAT1)

## Linked pathways
Glycolysis via Dihydroxyacetone phosphate

## Proteins
Glycerol-3-phosphate acyltransferase 1, mitochondrial (GPAM, Q9HCL2); Glycerol-3-phosphate dehydrogenase [NAD(+)], cytoplasmic (GPD1, P21695); 1-acyl-sn-glycerol-3-phosphate acyltransferase alpha (AGPAT1, Q99943); Diacylglycerol O-acyltransferase 1 (DGAT1, O75907); Phosphatidate phosphatase LPIN1 (LPIN1, Q14693)

## Metabolites
Coenzyme A; DG(14:0/22:1(13Z)/0:0); Dihydroxyacetone phosphate; Eicosadienoyl-CoA; Erucoyl-CoA; Glycerol 3-phosphate; Hydrogen Ion; LPA(14:0/0:0); NAD; NADH; PA(14:0/22:1(13Z)); Phosphate; TG(14:0/22:1(13Z)/20:2(11Z,14Z)); Tetradecanoyl-CoA; Water

## Description
A triglyceride (TG, triacylglycerol, TAG, or triacylglyceride) is an ester derived from glycerol and three fatty acids. Triglycerides are the main constituents of body fat in humans and other animals, as well as vegetable fat. They are also present in the blood to enable the bidirectional transference of adipose fat and blood glucose from the liver, and are a major component of human skin oils. (Wikipedia) De novo biosynthesis of triglycerides is also known as the phosphatidic acid pathway, and it is mainly associated with the liver and adipose tissue. All membrane-localized enzymes are coloured dark green in the image. First, dihydroxyacetone phosphate (or glycerone phosphate) from glycolysis is used by the cytosolic enzyme glycerol-3-phosphate dehydrogenase [NAD(+)] to synthesize sn-glycerol 3-phosphate. Second, the mitochondrial outer membrane enzyme glycerol-3-phosphate acyltransferase esterifies an acyl-group to the sn-1 position of sn-glycerol 3-phosphate to form 1-acyl-sn-glycerol 3-phosphate (lysophosphatidic acid or LPA). The next three steps are localized to the endoplasmic reticulum membrane. The enzyme 1-acyl-sn-glycerol-3-phosphate acyltransferase converts LPA into phosphatidic acid (1,2-diacyl-sn-glycerol 3-phosphate) by esterifying an acyl-group to the sn-2 position of the glycerol backbone. Next, magnesium-dependent phosphatidate phosphatase catalyzes the conversion of phosphatidic acid into diacylglycerol. Last, the enzyme diacylglycerol O-acyltransferase synthesizes triacylglycerol from diacylglycerol and a fatty acyl-CoA.

## References
PMID 18238778, PMID 21873652, PMID 16214399, PMID 8944226, PMID 24549054, PMID 7772607, PMID 14702039, PMID 17974005

Pathway: De Novo Triacylglycerol Biosynthesis TG(14:0/22:1(13Z)/20:2(11Z,14Z)) (SMP0032507, PW033407)